Alternate Carbon and Nitrogen source, Nucleotide Metabolism in an organism or community that the file does not name
Subsystem of SRR9219873.asm1 (Gibbons-Lab/2021_microbiome_course_data), a genome-scale metabolic model of an organism or community that the file does not name. It holds 5 reactions and 2 genes.
The model file names no subsystems; reactions are grouped by the subsystem or pathway that their identifiers have in BiGG, VMH, KEGG or MetaCyc, so a group may be only a fragment of its pathway.

1. Beta ureidopropionase
   3-Ureidoisobutyrate + H2O + 2 H+ => L-3-Amino-isobutanoate + CO2 + Ammonium  (cytosol)

2. Urate oxidase, EC 1.7.3.3
   H2O + O2 + Urate => 5-Hydroxyisourate + Hydrogen peroxide + H+  (cytosol)
   Genes: k141_75_3

3. Hydroxyisourate hydrolase, EC 3.5.2.17
   5-Hydroxyisourate + H2O <=> 5-Hydroxy-2-oxo-4-ureido-2,5-dihydro-1H-imidazole-5-carboxylate  (cytosol)
   Genes: k141_41_9

4. 2 oxo 4 hydroxy 4 carboxy 5 ureidoimidazoline decarboxylase  alltn R producing
   5-Hydroxy-2-oxo-4-ureido-2,5-dihydro-1H-imidazole-5-carboxylate + H+ => Allantoin + CO2  (cytosol)
   Genes: none (spontaneous)

5. Allantoin racemase
   Allantoin (alltn__R_c) <=> Allantoin (alltn_c)  (cytosol)